One subsystem of 1118054.3 (emmamglass/ProbioticsAndWomensHealth), a genome-scale metabolic model of Brevibacillus massiliensis: 5 reactions and 6 genes.
The model file names no subsystems; reactions are grouped by the subsystem or pathway that their identifiers have in BiGG, VMH, KEGG or MetaCyc, so a group may be only a fragment of its pathway.
Identifiers like ptb:DER53_11740 are KEGG genes, often of other species, which seem to stand in for this genome's matching genes.

reaction | equation | compartment | EC | gene rule | PMID
3-phosphonopyruvate carboxy-lyase | 3-Phosphonopyruvate + H+ => Phosphonoacetaldehyde + CO2 | cytosol | 4.1.1.82 | ptb:DER53_11740 | -
(2-Aminoethyl)phosphonate:pyruvate aminotransferase | Ciliatine + Pyruvate <=> L-Alanine + Phosphonoacetaldehyde | cytosol | 2.6.1.37 | anx:ACH33_08975 or ptb:DER53_11745 | -
2-Phosphonoacetaldehyde phosphonohydrolase | Phosphonoacetaldehyde + H2O => Phosphate + H+ + Acetaldehyde | cytosol | 3.11.1.1 | nmk:CHR53_16885 | -
acetyl-CoA:demethylphosphinothricin N-acetyltransferase | Demethylphosphinothricin + Acetyl-CoA <=> N-Adpt + CoA + H+ | cytosol | 2.3.1.-, 2.3.1.183 | svc:STVA_27230 | -
Phosphoenolpyruvate 2,3-phosphonomutase | 3-Phosphonopyruvate => Phosphoenolpyruvate + H+ | cytosol | 5.4.2.9 | keb:GXN75_05285 | -

Genes: ptb:DER53_11740, anx:ACH33_08975, ptb:DER53_11745, svc:STVA_27230, nmk:CHR53_16885, keb:GXN75_05285

Subsystem: Phosphonate and phosphinate metabolism